penicillin breakdown in an organism or community that the file does not name
Subsystem of SRR9219888.asm1 (Gibbons-Lab/2021_microbiome_course_data), a genome-scale metabolic model of an organism or community that the file does not name. It holds 3 reactions and 4 genes.
The model file names no subsystems; reactions are grouped by the subsystem or pathway that their identifiers have in BiGG, VMH, KEGG or MetaCyc, so a group may be only a fragment of its pathway.

1. 6 aminopenicillanic acid transport via outer membrane porin (6APAt1)
   6 Aminopenicillanic acid [extracellular space] ⇌ 6 Aminopenicillanic acid [periplasm]
   Genes: k141_128_25 or k141_23_21 or k141_269_20 or k141_296_1
   MetaNetX MNXR95094

2. Penicillin Amidase (PENAM), EC 3.5.1.11
   H2O + Penicillin G C16H18N2O4S ⇌ 6 Aminopenicillanic acid + Phenylacetic acid  (periplasm)
   KEGG R04103; MetaNetX MNXR102481

3. Penicillin transport via outer membrane porin (PENGt1)
   Penicillin G C16H18N2O4S [extracellular space] ⇌ Penicillin G C16H18N2O4S [periplasm]
   Genes: k141_128_25 or k141_23_21 or k141_269_20 or k141_296_1
   MetaNetX MNXR102484